One subsystem of Shigella flexneri 2a str. 301_GCF_000006925.2.seed (wupeng1998/PEAR), a genome-scale metabolic model of Shigella flexneri 2a str. 301: 12 reactions and 18 genes.
The model file names no subsystems; reactions are grouped by the subsystem or pathway that their identifiers have in BiGG, VMH, KEGG or MetaCyc, so a group may be only a fragment of its pathway.

- Phosphate + Oxaloacetate + H+ ⇌ H2O + CO2 + Phosphoenolpyruvate in the cytosol. phosphate:oxaloacetate carboxy-lyase (adding phosphate;phosphoenolpyruvate-forming) (EC 4.1.1.31), encoded by ppc [NP_709756.1].
- H2O + NAD + L-Lactaldehyde ⇌ NADH + 2 H+ + L-Lactate in the cytosol. (S)-lactaldehyde:NAD+ oxidoreductase (EC 1.2.1.-, 1.2.1.21, 1.2.1.22), encoded by aldB [NP_709366.2] or aldA [NP_707659.1].
- 2 Cytochrome c3+ + L-Lactate ⇌ Pyruvate + 2 H+ + 2 Cytochrome c2+ in the cytosol. (S)-Lactate:ferricytochrome-c 2-oxidoreductase (EC 1.1.2.3), encoded by lldD [NP_709384.1].
- H2O + ATP + Pyruvate → Phosphate + AMP + Phosphoenolpyruvate + 3 H+ in the cytosol. ATP:pyruvate,water phosphotransferase (EC 2.7.9.2), encoded by ppsA [NP_707411.1].
- NAD + D-Lactate ⇌ NADH + Pyruvate + H+ in the cytosol. (R)-Lactate:NAD+ oxidoreductase (EC 1.1.1.28), encoded by dld [NP_708034.1] or ldhA [NP_707673.1].
- H2O + Acetylphosphate → Phosphate + Acetate + H+ in the cytosol. Acetyl phosphate phosphohydrolase (EC 3.6.1.7), encoded by SF0969 [NP_706891.2] or hypF [NP_708519.2].
- H2O + (R)-S-Lactoylglutathione → GSH + H+ + D-Lactate in the cytosol. (R)-S-Lactoylglutathione hydrolase (EC 3.1.2.6), encoded by gloB [NP_706153.1].
- (R)-S-Lactoylglutathione ⇌ GSH + 2-Oxopropanal in the cytosol. (R)-S-Lactoylglutathione methylglyoxal-lyase (isomerizing) (EC 4.4.1.5), encoded by gloA [NP_707552.1].
- Acetyl-CoA + Formate → CoA + Pyruvate in the cytosol. Acetyl-CoA:formate C-acetyltransferase (EC 2.3.1.54), encoded by pflB [NP_706821.1] or tdcE [NP_708918.1] or pflD [NP_709751.1] or ybiW [NP_706700.1].
- H2O + Acetyl-CoA + Glyoxalate → CoA + H+ + L-Malate in the cytosol. acetyl-CoA:glyoxylate C-acetyltransferase (thioester-hydrolysing, carboxymethyl-forming) (EC 2.3.3.9, 4.1.3.2), encoded by glcB [NP_708789.1].
- NAD + L-Malate → NADH + CO2 + Pyruvate in the cytosol. (S)-malate:NAD+ oxidoreductase (decarboxylating) (EC 1.1.1.38, 1.1.1.39), encoded by sfcA [NP_707611.2].
- NADP + L-Malate → NADPH + CO2 + Pyruvate in the cytosol. (S)-Malate:NADP+ oxidoreductase(oxaloacetate-decarboxylating) (EC 1.1.1.40), encoded by SF2505 [NP_708302.1].

Subsystem: Pyruvate metabolism